One subsystem of Gut microbiome atlas model msp_0168, a genome-scale metabolic model of Firmicutes bacterium CAG:194 (metagenomic species pangenome msp_0168): 33 reactions.
The model file names no subsystems; reactions are grouped by the subsystem or pathway that their identifiers have in BiGG, VMH, KEGG or MetaCyc, so a group may be only a fragment of its pathway.

1. serine O-acetyltransferase, EC 2.3.1.30
   Acetyl-CoA + L-Serine => CoA + O-Acetyl-L-serine  (cytosol)

2. O3-Acetyl-L-serine acetate-lyase (adding hydrogen sulfide), EC 2.5.1.47, 2.5.1.65, 4.2.99.8
   H2S + O-Acetyl-L-serine => Acetate + H+ + L-Cysteine  (cytosol)

3. O-Acetyl-L-homoserine succinate-lyase (adding cysteine), EC 2.5.1.49, 4.2.99.9
   L-Cysteine + O-Acetyl-L-homoserine <=> Acetate + Cystathionine  (cytosol)

4. L-Cysteine L-homocysteine-lyase (deaminating), EC 4.1.99.1, 4.4.1.1, 4.4.1.8
   H2O + L-Cysteine => NH3 + Pyruvate + H2S  (cytosol)

5. L-Cystine Lysteine-lyase (deaminating), EC 4.4.1.1, 4.4.1.8
   H2O + L-Cystine <=> NH3 + Pyruvate + Thiocysteine  (cytosol)

6. O-Acetyl-L-homoserine acetate-lyase (adding methanethiol), EC 2.5.1.49, 4.2.99.8, 4.2.99.10
   H2S + O-Acetyl-L-homoserine => Acetate + H+ + Homocysteine  (cytosol)

7. S-Adenosyl-L-methionine:L-homocysteine S-methyltransferase, EC 2.1.1.10
   S-Adenosyl-L-methionine + Homocysteine => S-Adenosyl-homocysteine + L-Methionine + H+  (cytosol)

8. S-Adenosyl-L-homocysteine homocysteinylribohydrolase, EC 3.2.2.9
   H2O + S-Adenosyl-homocysteine <=> Adenine + S-Ribosylhomocysteine  (cytosol)

9. Methylthioadenosine methylthioribohydrolase, EC 3.2.2.16, 3.2.2.9
   H2O + 5-Methylthioadenosine <=> Adenine + 5-Methylthio-D-ribose  (cytosol)

10. 5'-Methylthioadenosine:orthophosphate, EC 2.4.2.28
   Phosphate + H+ + 5-Methylthioadenosine <=> Adenine + methylthioribose-1-phosphate  (cytosol)

11. 5-Methylthio-5-deoxy-D-ribose-1-phosphate ketol-isomerase, EC 5.3.1.23
   methylthioribose-1-phosphate <=> methylthioribulose-1-phosphate  (cytosol)

12. S-Methyl-5-thio-D-ribulose-1-phosphate hydro-lyase, EC 4.2.1.109
   methylthioribulose-1-phosphate => H2O + 2,3-diketo5-methylthio-1-phosphopentane  (cytosol)

13. 2,3-diketo-5-methylthiopentyl-1-phosphate enolase, EC 3.1.3.77
   2,3-diketo5-methylthio-1-phosphopentane <=> H+ + 2-Hydroxy-3-keto-5-methylthiopentenyl-1-phosphate  (cytosol)

14. 2-hydroxy-3-keto-5-methylthiopentenyl-1-phosphate phophatase, EC 3.1.3.77
   H2O + 2-Hydroxy-3-keto-5-methylthiopentenyl-1-phosphate => Phosphate + H+ + 1,2-dihydroxy-3-keto-5-methylthiopentene  (cytosol)

15. 1,2-dihydroxy-5-(methylthio)pent-1-en-3-one:oxygen oxidoreductase, EC 1.13.11.54
   O2 + 1,2-dihydroxy-3-keto-5-methylthiopentene => Formate + H+ + 4-methylthio 2-oxobutyrate  (cytosol)

16. 2-keto-4-methylthiobutyrate transamination, EC 2.6.1.5, 2.6.1.57
   L-Glutamate + 4-methylthio 2-oxobutyrate <=> 2-Oxoglutarate + L-Methionine  (cytosol)

17. L-Cysteine:2-oxoglutarate aminotransferase, EC 2.6.1.3, 2.6.1.1
   2-Oxoglutarate + L-Cysteine <=> L-Glutamate + Mercaptopyruvate  (cytosol)

18. L-Cysteate:2-oxoglutarate aminotransferase, EC 2.6.1.1
   2-Oxoglutarate + L-Cysteate <=> L-Glutamate + 3-Sulfopyruvate  (cytosol)

19. 3-Sulfino-L-alanine:2-oxoglutarate aminotransferase, EC 2.6.1.1
   L-Glutamate + 3-Sulfinopyruvate => 2-Oxoglutarate + 3-Sulfinoalanine  (cytosol)

20. ATP:L-methione S-adenosyltransferase, EC 2.5.1.6
   H2O + ATP + L-Methionine <=> Phosphate + PPi + S-Adenosyl-L-methionine  (cytosol)

21. S-Adenosyl-L-methionine carboxy-lyase, EC 4.1.1.50
   S-Adenosyl-L-methionine + H+ => CO2 + S-Adenosylmethioninamine  (cytosol)

22. S-Adenosylmethioninamine:putrescine 3-aminopropyltransferase, EC 2.5.1.16
   Putrescine + S-Adenosylmethioninamine => H+ + 5-Methylthioadenosine + Spermidine  (cytosol)

23. S-Adenosylmethioninamine:putrescine 3-aminopropyltransferase, EC 2.5.1.16, 2.5.1.22
   Spermidine + S-Adenosylmethioninamine => H+ + 5-Methylthioadenosine + Spermine  (cytosol)

24. S-Adenosyl-L-methionine:DNA (cytosine-5-)-methyltransferase, EC 2.1.1.37
   S-Adenosyl-L-methionine + DNA cytosine => S-Adenosyl-homocysteine + H+ + DNA 5-methylcytosine  (cytosol)

25. L-Methionine methanethiol-lyase (deaminating), EC 4.4.1.11
   H2O + L-Methionine <=> NH3 + 2-Oxobutyrate + MTTL  (cytosol)

26. 5-Methyltetrahydrofolate:L-homocysteine S-methyltransferase, EC 2.1.1.13, 2.1.1.14
   5-Methyltetrahydrofolate + Homocysteine => L-Methionine + Tetrahydrofolate  (cytosol)

27. O-Succinyl-L-homoserine succinate-lyase (adding cysteine), EC 2.5.1.48, 4.2.99.9, 2.5.1.-
   H2S + O-Succinyl-L-homoserine => Succinate + H+ + Homocysteine  (cytosol)

28. L-Serine hydro-lyase (deaminating), EC 4.3.1.17
   L-Serine <=> H2O + Dehydroalanine  (cytosol)

29. Acetyl-CoA:L-homoserine O-acetyltransferase, EC 2.3.1.31
   Acetyl-CoA + L-Homoserine => CoA + O-Acetyl-L-homoserine  (cytosol)

30. O-Acetyl-L-homoserine acetate-lyase (adding methanethiol), EC 2.5.1.49
   H2S2O3 + O-Acetyl-L-homoserine + trdrd => Acetate + Sulfite + Homocysteine + trdox  (cytosol)

31. Succinyl-CoA:L-homoserine O-succinyltransferase, EC 2.3.1.46
   Succinyl-CoA + L-Homoserine => CoA + O-Succinyl-L-homoserine  (cytosol)

32. O-Succinyl-L-homoserine succinate-lyase (adding cysteine), EC 2.5.1.48, 4.2.99.9
   H2O + O-Succinyl-L-homoserine => NH3 + Succinate + H+ + 2-Oxobutyrate  (cytosol)

33. D-Cysteine sulfide-lyase (deaminating), EC 4.4.1.15
   H2O + D-Cysteine => NH3 + Pyruvate + H2S  (cytosol)

Subsystem: Cysteine and methionine metabolism